1283.980 (emmamglass/PATHGENN): Phenylalanine, tyrosine and tryptophan biosynthesis
Organism: Staphylococcus haemolyticus
19 reactions and 25 genes.
The model file names no subsystems; reactions are grouped by the subsystem or pathway that their identifiers have in BiGG, VMH, KEGG or MetaCyc, so a group may be only a fragment of its pathway.
Gene identifiers with a prefix, such as sha:SH1319, appear to be sequence matches in KEGG and can belong to other species.

- NADP + Shikimate ⇌ NADPH + 3-Dehydroshikimate + H+ in the cytosol. Shikimate 5-Dehydrogenase (EC 1.1.1.25, 1.1.1.282), encoded by sha:SH1319 or puv:PUV_21100 or msu:MS0133.
- 5-Dehydroquinate ⇌ H2O + 3-Dehydroshikimate in the cytosol. 3-DEHYDROQUINATE-DEHYDRATASE-RXN (EC 4.2.1.10), encoded by puv:PUV_21100 or sha:SH2055.
- Pretyrosine + H+ → H2O + CO2 + L-Phenylalanine in the cytosol. L-Arogenate hydro-lyase (decarboxylating) (EC 4.2.1.51, 4.2.1.91), encoded by ipo:Ilyop_1568 or sha:SH1037 or ftm:FTM_1575.
- Oxaloacetate + Pretyrosine ⇌ L-Aspartate + Prephenate in the cytosol. L-arogenate:2-oxoglutarate aminotransferase (EC 2.6.1.57, 2.6.1.78), encoded by mdv:C5Q96_00430.
- Prephenate + NAD → p-hydroxyphenylpyruvate + NADH + CO2 in the cytosol. Prephenate Dehydrogenase (EC 1.3.1.12), encoded by sha:SH1544.
- H+ + Prephenate → H2O + CO2 + Phenylpyruvate in the cytosol. Prephenate Dehydratase (EC 4.2.1.51, 4.2.1.91), encoded by ipo:Ilyop_1568 or sha:SH1037 or ftm:FTM_1575.
- ATP + Shikimate ⇌ ADP + H+ + 3-phosphoshikimate in the cytosol. ATP:shikimate 3-phosphotransferase (EC 2.7.1.71), encoded by sha:SH1378.
- 3-phosphoshikimate + Phosphoenolpyruvate → 5-O--1-Carboxyvinyl-3-phosphoshikimate + Phosphate in the cytosol. 3-Phosphoshikimate 1-Carboxyvinyltransferase (EC 2.5.1.19), encoded by rar:RIA_1481 or emg:BBD33_02220 or sha:SH1448.
- 5-O--1-Carboxyvinyl-3-phosphoshikimate → Phosphate + Chorismate in the cytosol. Chorismate Synthase (EC 4.2.3.5), encoded by shh:ShL2_01329.
- Chorismate → Prephenate in the cytosol. Chorismate Mutase (EC 5.4.99.5), encoded by sha:SH1278 or sha:SH1185.
- L-Glutamine + Chorismate → Pyruvate + L-Glutamate + H+ + Anthranilate in the cytosol. ANS (EC 4.1.3.27), encoded by sha:SH1542 or sha:SH1541.
- Anthranilate + PRPP → N-5-phosphoribosyl-anthranilate + PPi + H+ in the cytosol. ANPRT (EC 2.4.2.18), encoded by daa:AKL17_1428 or sha:SH1540.
- N-5-phosphoribosyl-anthranilate ⇌ 1-(2-carboxyphenylamino)-1-deoxyribulose 5-phosphate in the cytosol. Pra Isomerase (EC 5.3.1.24), encoded by sha:SH1538.
- H+ + 1-(2-carboxyphenylamino)-1-deoxyribulose 5-phosphate → H2O + CO2 + Indoleglycerol phosphate in the cytosol. 1-(2-Carboxyphenylamino)-1-deoxy-D-ribulose-5-phosphate (EC 4.1.1.48), encoded by sha:SH1539.
- Indoleglycerol phosphate ⇌ indol + Glyceraldehyde3-phosphate in the cytosol. (1S,2R)-1-C-(Indol-3-Yl)Glycerol 3-Phosphate D-Glyceraldehyde-3-Phosphate-Lyase (EC 4.1.2.8, 4.2.1.20), encoded by sha:SH1536 or sha:SH1537.
- L-Serine + indol → L-Tryptophan + H2O in the cytosol. L-Serine hydro-lyase (adding indoleglycerol-phosphate) (EC 4.2.1.122, 4.2.1.20), encoded by sha:SH1536 or sha:SH1537.
- NH3 + Chorismate → H2O + Pyruvate + H+ + Anthranilate in the cytosol. Chorismate Pyruvate-Lyase (Amino-Accepting; Anthranilate-Forming) (EC 4.1.3.27), encoded by sha:SH1542 or sha:SH1541.
- H2O + Phosphoenolpyruvate + D-Erythrose4-phosphate → Phosphate + DAHP in the cytosol. Dahpsyn-Rxn.N (EC 2.5.1.54, 4.1.2.15), encoded by sha:SH1185.
- DAHP → Phosphate + 5-Dehydroquinate in the cytosol. 3-Dehydroquinate-Synthase-Rxn.D (EC 4.2.3.4), encoded by sha:SH1447.